One subsystem of model_r7 (LabFisUFV/lista-GEM), a genome-scale metabolic model of an organism or community that the file does not name: 64 reactions and 55 genes.
The model file names no subsystems; reactions are grouped by the subsystem or pathway that their identifiers have in BiGG, VMH, KEGG or MetaCyc, so a group may be only a fragment of its pathway.

- 3-methyl-2-oxobutanoate + H+ -> CO2 + isobutyraldehyde in the cytoplasm. 3-methyl-2-oxobutanoate decarboxylase (EC 4.1.1.-, 4.1.1.1, 4.1.1.43, 4.1.1.74), encoded by ODQ73413.1. Included by getModelFromHomology
- H+ + isobutyraldehyde + NADH -> isobutanol + NAD in the cytoplasm. aldehyde dehydrogenase (isobutyl alcohol, NAD) (EC 1.1.1.-, 1.1.1.1, 1.1.1.284), encoded by ODQ68773.1 or ODQ69736.1 or ODQ73546.1. Included by getModelFromHomology
- H+ + isobutyraldehyde + NADPH -> isobutanol + NADP(+) in the cytoplasm. aldehyde dehydrogenase (isobutyl alcohol, NADP) (EC 1.1.1.2), encoded by ODQ69668.1 or ODQ70217.1 or ODQ70557.1 or ODQ71050.1 or ODQ71243.1 or ODQ72826.1. Included by getModelFromHomology
- acetaldehyde + H2O + NADP(+) -> acetate + 2 H+ + NADPH in the cytoplasm. aldehyde dehydrogenase (acetaldehyde, NADP) (EC 1.2.1.4), encoded by ODQ69191.1 or ODQ69510.1 or ODQ70419.1 or ODQ72007.1 or ODQ73381.1 or ODQ75322.1. Included by getModelFromHomology
- acetate + ATP + CoA -> acetyl-CoA + AMP + diphosphate in the cytoplasm. acetyl-CoA synthetase (EC 6.2.1.1), encoded by ODQ74542.1. Included by getModelFromHomology
- H2O + indol-3-ylacetaldehyde + NADP(+) -> 2 H+ + indole-3-acetate + NADPH in the cytoplasm. aldehyde dehydrogenase (indole-3-acetaldehyde, NADP) (EC 1.2.1.4), encoded by ODQ69191.1 or ODQ69510.1 or ODQ70419.1 or ODQ72007.1 or ODQ73381.1 or ODQ75322.1. Included by getModelFromHomology
- (S)-3-methyl-2-oxopentanoate + H+ -> 2-methylbutanal + CO2 in the cytoplasm. 3-methyl-2-oxopentanoate decarboxylase (EC 4.1.1.-, 4.1.1.1, 4.1.1.43, 4.1.1.74), encoded by ODQ73413.1. Included by getModelFromHomology
- 2-methylbutanal + H+ + NADH -> 2-methylbutanol + NAD in the cytoplasm. aldehyde dehydrogenase (2-methylbutanol, NAD) (EC 1.1.1.-, 1.1.1.1, 1.1.1.284), encoded by ODQ68773.1 or ODQ69736.1 or ODQ73546.1. Included by getModelFromHomology
- 2-methylbutanal + H+ + NADPH -> 2-methylbutanol + NADP(+) in the cytoplasm. aldehyde dehydrogenase (2-methylbutanol, NADP) (EC 1.1.1.-, 1.1.1.2), encoded by ODQ68886.1 or ODQ69053.1 or ODQ69668.1 or ODQ70211.1 or ODQ70217.1 or ODQ70557.1 or ODQ70901.1 or ODQ71050.1 or ODQ71243.1 or ODQ71493.1 or ODQ71580.1 or ODQ72826.1 or ODQ73518.1 or ODQ74579.1 or ODQ75295.1 or ODQ76080.1. Included by getModelFromHomology
- 4-methyl-2-oxopentanoate + H+ -> 3-methylbutanal + CO2 in the cytoplasm. 4-methyl-2-oxopentanoate decarboxylase (EC 4.1.1.-), encoded by ODQ73413.1. Included by getModelFromHomology
- 3-methylbutanal + H+ + NADH -> isoamylol + NAD in the cytoplasm. aldehyde dehydrogenase (isoamyl alcohol, NAD) (EC 1.1.1.-, 1.1.1.1, 1.1.1.284), encoded by ODQ68773.1 or ODQ69736.1 or ODQ73546.1. Included by getModelFromHomology
- 3-methylbutanal + H+ + NADPH -> isoamylol + NADP(+) in the cytoplasm. aldehyde dehydrogenase (isoamyl alcohol, NADP) (EC 1.1.1.2), encoded by ODQ69668.1 or ODQ70217.1 or ODQ70557.1 or ODQ71050.1 or ODQ71243.1 or ODQ72826.1. Included by getModelFromHomology
- acetate + ATP + CoA -> acetyl-CoA + AMP + diphosphate in the nucleus. acetyl-CoA synthetase nuclear (EC 6.2.1.1), encoded by ODQ74542.1. Included by getModelFromHomology
- acetaldehyde + H+ + NADH -> ethanol + NAD in the mitochondrion. mitochondrial alcohol dehydrogenase (EC 1.1.1.1), encoded by ODQ68773.1 or ODQ69736.1. Included by getModelFromHomology
- 2-methylbutanal + H+ + NADH -> 2-methylbutanol + NAD in the mitochondrion. aldehyde dehydrogenase (2-methylbutanol, NAD) (EC 1.1.1.1), encoded by ODQ68773.1 or ODQ69736.1. Included by getModelFromHomology
- H+ + NADH + phenylacetaldehyde -> 2-phenylethanol + NAD in the cytoplasm. aldehyde dehydrogenase (2-phenylethanol, NAD) (EC 1.1.1.-, 1.1.1.1, 1.1.1.284), encoded by ODQ68773.1 or ODQ69736.1 or ODQ73546.1. Included by getModelFromHomology
- H+ + NADH + phenylacetaldehyde -> 2-phenylethanol + NAD in the mitochondrion. aldehyde dehydrogenase (2-phenylethanol, NAD) (EC 1.1.1.1), encoded by ODQ68773.1 or ODQ69736.1. Included by getModelFromHomology
- H+ + NADPH + phenylacetaldehyde -> 2-phenylethanol + NADP(+) in the cytoplasm. aldehyde dehydrogenase (2-phenylethanol, NADP) (EC 1.1.1.2), encoded by ODQ69668.1 or ODQ70217.1 or ODQ70557.1 or ODQ71050.1 or ODQ71243.1 or ODQ72826.1. Included by getModelFromHomology
- 3-aminopropanal + H2O + NAD -> beta-alanine + 2 H+ + NADH in the cytoplasm. aldehyde dehydrogenase (3-aminopropanal, NAD) (EC 1.2.1.3), encoded by ODQ69191.1 or ODQ69510.1 or ODQ70419.1 or ODQ70788.1 or ODQ72007.1 or ODQ73381.1 or ODQ75322.1. Included by getModelFromHomology
- acetaldehyde + H2O + NAD -> acetate + 2 H+ + NADH in the mitochondrion. aldehyde dehydrogenase (acetylaldehyde, NAD) (EC 1.2.1.5), encoded by ODQ69191.1 or ODQ69510.1 or ODQ70419.1 or ODQ71777.1 or ODQ72007.1 or ODQ73381.1 or ODQ75322.1. Included by getModelFromHomology
- acetate + ATP + CoA -> acetyl-CoA + AMP + diphosphate in the mitochondrion. acetyl-CoA synthetase (EC 6.2.1.1), encoded by ODQ74542.1. Included by getModelFromHomology
- acetaldehyde + H2O + NADP(+) -> acetate + 2 H+ + NADPH in the mitochondrion. aldehyde dehydrogenase (acetylaldehyde, NADP) (EC 1.2.1.5), encoded by ODQ69191.1 or ODQ69510.1 or ODQ70419.1 or ODQ71777.1 or ODQ72007.1 or ODQ73381.1 or ODQ75322.1. Included by getModelFromHomology
- H2O + indol-3-ylacetaldehyde + NAD -> 2 H+ + indole-3-acetate + NADH in the mitochondrion. aldehyde dehydrogenase (indole-3-acetaldehyde, NAD) (EC 1.2.1.5), encoded by ODQ69191.1 or ODQ69510.1 or ODQ70419.1 or ODQ71777.1 or ODQ72007.1 or ODQ73381.1 or ODQ75322.1. Included by getModelFromHomology
- H2O + indol-3-ylacetaldehyde + NADP(+) -> 2 H+ + indole-3-acetate + NADPH in the mitochondrion. aldehyde dehydrogenase (indole-3-acetaldehyde, NADP) (EC 1.2.1.5), encoded by ODQ69191.1 or ODQ69510.1 or ODQ70419.1 or ODQ71777.1 or ODQ72007.1 or ODQ73381.1 or ODQ75322.1. Included by getModelFromHomology
- 3-methylbutanal + H+ + NADH -> isoamylol + NAD in the mitochondrion. aldehyde dehydrogenase (isoamyl alcohol, NAD) (EC 1.1.1.1), encoded by ODQ68773.1 or ODQ69736.1. Included by getModelFromHomology
- H+ + isobutyraldehyde + NADH -> isobutanol + NAD in the mitochondrion. aldehyde dehydrogenase (isobutyl alcohol, NAD) (EC 1.1.1.1), encoded by ODQ68773.1 or ODQ69736.1. Included by getModelFromHomology
- H2O + NAD + phenylacetaldehyde -> 2 H+ + NADH + phenylacetic acid in the cytoplasm. aldehyde dehydrogenase (phenylacetaldehyde, NAD) (EC 1.2.1.3), encoded by ODQ69191.1 or ODQ69510.1 or ODQ70419.1 or ODQ72007.1 or ODQ73381.1 or ODQ75322.1. Included by getModelFromHomology
- H+ + indol-3-ylacetaldehyde + NADH -> NAD + tryptophol in the mitochondrion. aldehyde dehydrogenase (tryptophol, NAD) (EC 1.1.1.1), encoded by ODQ68773.1 or ODQ69736.1. Included by getModelFromHomology
- 4-aminobutanal + H2O + NAD -> gamma-aminobutyrate + 2 H+ + NADH in the mitochondrion. Aminobutyraldehyde dehydrogenase (EC 1.2.1.5), encoded by ODQ69191.1 or ODQ69510.1 or ODQ70419.1 or ODQ71777.1 or ODQ72007.1 or ODQ73381.1 or ODQ75322.1. Included by getModelFromHomology
- D-fructose 1-phosphate <-> D-glyceraldehyde + dihydroxyacetone phosphate in the cytoplasm. D-fructose 1-phosphate D-glyceraldehyde-3-phosphate-lyase (EC 4.1.2.13), encoded by ODQ72705.1. Included by getModelFromHomology
- D-fructose 1,6-bisphosphate <-> dihydroxyacetone phosphate + glyceraldehyde 3-phosphate in the cytoplasm. fructose-bisphosphate aldolase (EC 4.1.2.13), encoded by ODQ72705.1. Included by getModelFromHomology
- sedoheptulose 1,7-bisphosphate <-> D-erythrose 4-phosphate + dihydroxyacetone phosphate in the cytoplasm. sedoheptulose 1,7-bisphosphate D-glyceraldehyde-3-phosphate-lyase (EC 4.1.2.13), encoded by ODQ72705.1. Included by getModelFromHomology
- dihydroxyacetone phosphate <-> glyceraldehyde 3-phosphate in the cytoplasm. triose-phosphate isomerase (EC 5.3.1.1), encoded by ODQ69158.1 or ODQ69323.1. Included by getModelFromHomology
- glyceraldehyde 3-phosphate + NAD + phosphate <-> 1,3-bisphospho-D-glycerate + H+ + NADH in the cytoplasm. glyceraldehyde-3-phosphate dehydrogenase (EC 1.2.1.12), encoded by ODQ75822.1. Included by getModelFromHomology
- 1,3-bisphospho-D-glycerate + ADP <-> 3-phosphonato-D-glycerate(3-) + ATP in the cytoplasm. phosphoglycerate kinase (EC 2.7.2.3), encoded by ODQ69690.1. Included by getModelFromHomology
- 3-phosphonato-D-glycerate(3-) <-> 2-phospho-D-glyceric acid in the cytoplasm. phosphoglycerate mutase (EC 5.4.2.11), encoded by ODQ73127.1 or ODQ76545.1. Identified by MENECO to produce biomass components
- 2-phospho-D-glyceric acid <-> H2O + phosphoenolpyruvate in the cytoplasm. enolase (EC 4.2.1.11), encoded by ODQ74427.1. Included by getModelFromHomology
- ADP + H+ + phosphoenolpyruvate -> ATP + pyruvate in the cytoplasm. pyruvate kinase (EC 2.7.1.40), encoded by ODQ76269.1. Included by getModelFromHomology
- H+ + pyruvate -> acetaldehyde + CO2 in the cytoplasm. pyruvate decarboxylase (EC 4.1.1.-, 4.1.1.1, 4.1.1.43, 4.1.1.74), encoded by ODQ73413.1. Included by getModelFromHomology
- 2 acetaldehyde -> (R)-acetoin in the cytoplasm. acetaldehyde condensation (EC 4.1.1.-, 4.1.1.1, 4.1.1.43, 4.1.1.74), encoded by ODQ73413.1. Included by getModelFromHomology
- acetaldehyde + H+ + pyruvate -> (R)-acetoin + CO2 in the cytoplasm. pyruvate decarboxylase (acetoin-forming) (EC 4.1.1.-, 4.1.1.1, 4.1.1.43, 4.1.1.74), encoded by ODQ73413.1. Included by getModelFromHomology
- acetaldehyde + H+ + NADH -> ethanol + NAD in the cytoplasm. alcohol dehydrogenase, (acetaldehyde to ethanol) (EC 1.1.1.1), encoded by ODQ68773.1 or ODQ69736.1. Included by getModelFromHomology
- ethanol + NAD -> acetaldehyde + H+ + NADH in the cytoplasm. alcohol dehydrogenase (ethanol to acetaldehyde) (EC 1.1.1.1), encoded by ODQ68773.1 or ODQ69736.1. Included by getModelFromHomology
- acetaldehyde + H2O + NAD -> acetate + H+ + NADH in the cytoplasm. acetaldehyde dehydrogenase (EC 1.2.1.3), encoded by ODQ69191.1 or ODQ69510.1 or ODQ70419.1 or ODQ70788.1 or ODQ71777.1 or ODQ72007.1 or ODQ73381.1 or ODQ75322.1. Included by getModelFromHomology
- 1,3-bisphospho-D-glycerate <-> H+ + 2,3-bisphospho-D-glyceric acid in the cytoplasm. diphosphoglyceromutase (EC 5.4.2.11), encoded by ODQ73127.1. Identified by MENECO to produce biomass components
- formaldehyde + glutathione + NAD -> H+ + NADH + S-formylglutathione in the cytoplasm. formaldehyde dehydrogenase (EC 1.1.1.-, 1.1.1.1, 1.1.1.284), encoded by ODQ73546.1. Included by getModelFromHomology
- ATP + D-fructose -> ADP + D-fructose 6-phosphate + H+ in the cytoplasm. hexokinase (D-fructose:ATP) (EC 2.7.1.1), encoded by ODQ72957.1 or ODQ76220.1. Included by getModelFromHomology
- D-glucose 6-phosphate <-> D-fructose 6-phosphate in the cytoplasm. glucose-6-phosphate isomerase (EC 5.3.1.9), encoded by ODQ75626.1. Included by getModelFromHomology
- ATP + D-fructose 6-phosphate -> ADP + D-fructose 1,6-bisphosphate + H+ in the cytoplasm. phosphofructokinase (EC 2.7.1.11), encoded by ODQ68926.1. Included by getModelFromHomology
- D-fructose 1,6-bisphosphate + H2O -> D-fructose 6-phosphate + phosphate in the cytoplasm. fructose-bisphosphatase (EC 3.1.3.11), encoded by ODQ71522.1. Included by getModelFromHomology
- ATP + D-glucose -> ADP + D-glucose 6-phosphate + H+ in the cytoplasm. hexokinase (D-glucose:ATP) (EC 2.7.1.1, 2.7.1.2), encoded by ODQ72957.1 or ODQ76220.1. Included by getModelFromHomology
- D-glucose 6-phosphate <-> D-glucose 1-phosphate in the cytoplasm. phosphoglucomutase (EC 5.4.2.2), encoded by ODQ72706.1. Included by getModelFromHomology
- ATP + D-mannose -> ADP + D-mannose 6-phosphate + H+ in the cytoplasm. hexokinase (D-mannose:ATP) (EC 2.7.1.1), encoded by ODQ72957.1 or ODQ76220.1. Included by getModelFromHomology
- H+ + indole-3-pyruvate -> CO2 + indol-3-ylacetaldehyde in the cytoplasm. indole-3-pyruvate decarboxylase (EC 4.1.1.-, 4.1.1.1, 4.1.1.43, 4.1.1.74), encoded by ODQ73413.1. Included by getModelFromHomology
- H+ + indol-3-ylacetaldehyde + NADH -> NAD + tryptophol in the cytoplasm. aldehyde dehydrogenase (tryptophol, NAD) (EC 1.1.1.-, 1.1.1.1, 1.1.1.284), encoded by ODQ68773.1 or ODQ69736.1 or ODQ73546.1. Included by getModelFromHomology
- ATP + oxaloacetate -> ADP + CO2 + phosphoenolpyruvate in the cytoplasm. phosphoenolpyruvate carboxykinase (EC 4.1.1.49), encoded by ODQ75488.1. Included by getModelFromHomology
- alpha-D-ribose 1-phosphate(2-) <-> ribose-5-phosphate in the cytoplasm. phosphopentomutase (EC 5.4.2.2, 5.4.2.7), encoded by ODQ72706.1 or ODQ73134.1. Included by getModelFromHomology
- CoA + NAD + pyruvate -> acetyl-CoA + CO2 + NADH in the mitochondrion. pyruvate dehydrogenase (EC 1.2.4.1, 1.8.1.4, 2.3.1.12), encoded by ODQ70549.1 and ODQ74985.1 and ODQ76554.1 and ODQ71639.1 and ODQ75009.1. Included by getModelFromHomology
- UDP-D-glucose <-> UDP-D-galactose in the cytoplasm. UDPglucose 4-epimerase (EC 5.1.3.2, 5.1.3.3), encoded by ODQ69622.1. Included by getModelFromHomology
- dihydrolipoamide + NAD -> H+ + lipoamide + NADH in the mitochondrion. glycine-cleavage complex (lipoamide) (EC 1.2.4.2, 1.4.4.2, 1.8.1.4, 2.1.2.10, 2.3.1.61), encoded by (ODQ72966.1 and ODQ76554.1 and ODQ74141.1) or (ODQ72966.1 and ODQ76554.1 and ODQ74141.1) or ODQ74141.1. Included by getModelFromHomology
- 2-oxoglutarate + H+ + lipoamide -> CO2 + S(8)-succinyldihydrolipoamide in the mitochondrion. oxoglutarate dehydrogenase (lipoamide) (EC 1.2.4.2, 1.8.1.4, 2.3.1.61), encoded by ODQ72966.1 and ODQ76554.1 and ODQ74141.1. Included by getModelFromHomology
- CoA + S(8)-succinyldihydrolipoamide -> dihydrolipoamide + succinyl-CoA in the mitochondrion. oxoglutarate dehydrogenase (dihydrolipoamide S-succinyltransferase) (EC 1.2.4.2, 1.8.1.4, 2.3.1.61), encoded by ODQ72966.1 and ODQ76554.1 and ODQ74141.1. Included by getModelFromHomology
- ATP + sedoheptulose 7-phosphate -> ADP + H+ + sedoheptulose 1,7-bisphosphate in the cytoplasm. phosphofructokinase (s7p) (EC 2.7.1.11), encoded by ODQ68926.1. Included by getModelFromHomology
- sedoheptulose 1,7-bisphosphate -> phosphate + sedoheptulose 7-phosphate in the cytoplasm. sedoheptulose bisphosphatase (EC 3.1.3.37), encoded by ODQ74911.1. Included by getModelFromHomology

Subsystem: Gluconeogenesis